Peptide metabolism in Clostridium perfringens ATCC 13124
Subsystem of AGORA 1.03 Clostridium perfringens ATCC 13124, a genome-scale metabolic model of Clostridium perfringens ATCC 13124. It holds 18 reactions and 6 genes.

- L-alanyl-L-aspartate + H2O ⇌ L-alanine + L-aspartate(1-) in the cytosol. Hydrolysis of L-alanyl-L-aspartate, encoded by (g.203.peg.1021 or g.203.peg.594) or g.203.peg.1863 or (g.203.peg.1129 or g.203.peg.1693) or g.203.peg.1260.
- L-alanyl-L-glutamine + H2O ⇌ L-alanine + L-glutamine in the cytosol. Hydrolysis of L-alanyl-L-glutamine, encoded by (g.203.peg.594 or g.203.peg.1021) or g.203.peg.1863 or (g.203.peg.1129 or g.203.peg.1693) or g.203.peg.1260.
- L-alanyl-L-glutamate + H2O ⇌ L-alanine + L-glutamate(1-) in the cytosol. Hydrolysis of L-alanyl-L-glutamate, encoded by (g.203.peg.594 or g.203.peg.1021) or g.203.peg.1863 or (g.203.peg.1129 or g.203.peg.1693) or g.203.peg.1260.
- L-alanylglycine + H2O ⇌ L-alanine + Glycine in the cytosol. Hydrolysis of L-alanylglycine, encoded by (g.203.peg.594 or g.203.peg.1021) or g.203.peg.1863 or (g.203.peg.1693 or g.203.peg.1129) or g.203.peg.1260.
- L-alanyl-L-histidine + H2O ⇌ L-alanine + L-histidine in the cytosol. Hydrolysis of L-alanyl-L-histidine, encoded by (g.203.peg.594 or g.203.peg.1021) or g.203.peg.1863 or (g.203.peg.1693 or g.203.peg.1129) or g.203.peg.1260.
- L-alanyl-L-leucine + H2O ⇌ L-alanine + L-leucine in the cytosol. Hydrolysis of L-alanyl-L-leucine, encoded by (g.203.peg.1021 or g.203.peg.594) or g.203.peg.1863 or (g.203.peg.1693 or g.203.peg.1129) or g.203.peg.1260.
- L-alanyl-L-threonine + H2O ⇌ L-alanine + L-threonine in the cytosol. Hydrolysis of L-alanyl-L-threonine, encoded by (g.203.peg.594 or g.203.peg.1021) or g.203.peg.1863 or (g.203.peg.1693 or g.203.peg.1129) or g.203.peg.1260.
- H2O + L-methionyl-L-alanine ⇌ L-alanine + L-methionine in the cytosol. Hydrolysis of L-methionyl-L-alanine, encoded by (g.203.peg.594 or g.203.peg.1021) or g.203.peg.1863 or (g.203.peg.1129 or g.203.peg.1693) or g.203.peg.1260.
- Glycyl-L-methionine + H2O ⇌ Glycine + L-methionine in the cytosol. Hydrolysis of Glycyl-L-methionine, encoded by (g.203.peg.594 or g.203.peg.1021) or g.203.peg.1863 or (g.203.peg.1129 or g.203.peg.1693) or g.203.peg.1260.
- Glycyl-L-asparagine + H2O ⇌ L-asparagine + Glycine in the cytosol. Hydrolysis of Glycyl-L-asparagine, encoded by (g.203.peg.594 or g.203.peg.1021) or g.203.peg.1863 or (g.203.peg.1693 or g.203.peg.1129) or g.203.peg.1260.
- Glycyl-L-aspartate + H2O ⇌ L-aspartate(1-) + Glycine in the cytosol. Hydrolysis of Glycyl-L-aspartate, encoded by (g.203.peg.1021 or g.203.peg.594) or g.203.peg.1863 or (g.203.peg.1129 or g.203.peg.1693) or g.203.peg.1260.
- Glycyl-L-glutamine + H2O ⇌ L-glutamine + Glycine in the cytosol. Hydrolysis of Glycyl-L-glutamine, encoded by (g.203.peg.594 or g.203.peg.1021) or g.203.peg.1863 or (g.203.peg.1129 or g.203.peg.1693) or g.203.peg.1260.
- Glycyl-L-glutamate + H2O ⇌ L-glutamate(1-) + Glycine in the cytosol. Hydrolysis of Glycyl-L-glutamate, encoded by (g.203.peg.1021 or g.203.peg.594) or g.203.peg.1863 or (g.203.peg.1129 or g.203.peg.1693) or g.203.peg.1260.
- Glycylleucine + H2O ⇌ Glycine + L-leucine in the cytosol. Hydrolysis of Glycylleucine (EC 3.4.11.2), encoded by (g.203.peg.594 or g.203.peg.1021) or g.203.peg.1863 or (g.203.peg.1693 or g.203.peg.1129) or g.203.peg.1260.
- Glycylphenylalanine + H2O ⇌ Glycine + L-phenylalanine in the cytosol. Hydrolysis of Glycylphenylalanine (EC 3.4.11.2, 3.4.13), encoded by (g.203.peg.1021 or g.203.peg.594) or g.203.peg.1863 or (g.203.peg.1129 or g.203.peg.1693) or g.203.peg.1260.
- Glycylproline + H2O ⇌ Glycine + L-proline in the cytosol. Hydrolysis of Prolylglycine (EC 3.4.13.18), encoded by (g.203.peg.594 or g.203.peg.1021) or g.203.peg.1863 or (g.203.peg.1693 or g.203.peg.1129) or g.203.peg.1260.
- Glycyl-L-tyrosine + H2O ⇌ Glycine + L-tyrosine in the cytosol. Hydrolysis of Glycyl-L-tyrosine, encoded by (g.203.peg.1021 or g.203.peg.594) or g.203.peg.1863 or (g.203.peg.1129 or g.203.peg.1693) or g.203.peg.1260.
- Gly-Cys + H2O → L-cysteine + Glycine in the cytosol. Gly-Cys aminopeptidase, encoded by (g.203.peg.1021 or g.203.peg.594) or g.203.peg.1863 or (g.203.peg.1129 or g.203.peg.1693) or g.203.peg.1260.